Exchange and demand reactions in Campylobacter hyointestinalis subsp. hyointestinalis LMG 9260
Subsystem of 1031746.3 (emmamglass/PATHGENN), a genome-scale metabolic model of Campylobacter hyointestinalis subsp. hyointestinalis LMG 9260. It holds 52 reactions.

Boundary reactions, extracellular, both ways: L-Valine; PAN; L-Glutamate; Citrate; Folate; L-Phenylalanine; Oxaloacetate; Riboflavin; Guanosine; Tetrathionate; Mg; L-Cysteine; Orotate; L-Proline; Citrulline; BIOT; L-Tyrosine; Mn2+; Thiamin; Cl-; Nicotinamide; K+; D-Fructose; Phosphate; Na+; Pyridoxol; L-Histidine; Choline; Deoxyadenosine; L-Tryptophan; Co2+; Fe2+; L-Methionine; L-Leucine; Ca2+; H+; H2O; Sulfite; methymenaquinol 7; D-mannose-6-phosphate; L-Alanine; L-Arginine; L-Asparagine; L-Aspartate; L-Glutamine; Glycine; L-Isoleucine; L-Lysine; L-Serine; L-Threonine; D-Glucose.

Boundary reactions, cytosol, leaves the system: Biomass.